Glycerophospholipid metabolism - Plantactinospora sp. KBS50
KEGG pathway plk00564
Organism: Plantactinospora sp. KBS50 (Prokaryotes > Bacteria > Actinomycetota > Plantactinospora)
Derived from the reference map by orthology, which does not show that the pathway is active here.
Class: Metabolism > Lipid metabolism

Phosphatidylcholine (PC) biosynthesis, PE => PC (module M00091, complete in this genome)
Step 1: Phosphatidylethanolamine => Phosphatidyl-N-methylethanolamine. S-Adenosyl-L-methionine + Phosphatidylethanolamine <=> S-Adenosyl-L-homocysteine + Phosphatidyl-N-methylethanolamine (R02056, EC 2.1.1.17). Catalysed by phosphatidylethanolamine/phosphatidyl-N-methylethanolamine N-methyltransferase: CIK06_17490.
Step 2: Phosphatidyl-N-methylethanolamine => Phosphatidyl-N-dimethylethanolamine. S-Adenosyl-L-methionine + Phosphatidyl-N-methylethanolamine <=> S-Adenosyl-L-homocysteine + Phosphatidyl-N-dimethylethanolamine (R03424, EC 2.1.1.71). Catalysed by phosphatidylethanolamine/phosphatidyl-N-methylethanolamine N-methyltransferase: CIK06_17490.
Step 3: Phosphatidyl-N-dimethylethanolamine => Phosphatidylcholine. S-Adenosyl-L-methionine + Phosphatidyl-N-dimethylethanolamine <=> S-Adenosyl-L-homocysteine + Phosphatidylcholine (R01320, EC 2.1.1.71). Catalysed by phosphatidylethanolamine/phosphatidyl-N-methylethanolamine N-methyltransferase: CIK06_17490.

Phosphatidylethanolamine (PE) biosynthesis, PA => PS => PE (module M00093, complete in this genome)
Step 1: Phosphatidate => CDP-diacylglycerol. CTP + Phosphatidate <=> Diphosphate + CDP-diacylglycerol (R01799, EC 2.7.7.41). Catalysed by phosphatidate cytidylyltransferase: CIK06_07275, CIK06_09445.
Step 2: CDP-diacylglycerol => Phosphatidylserine. CDP-diacylglycerol + L-Serine <=> CMP + Phosphatidylserine (R01800, EC 2.7.8.8). Catalysed by CDP-diacylglycerol---serine O-phosphatidyltransferase: CIK06_04595.
Step 3: Phosphatidylserine => Phosphatidylethanolamine. Phosphatidylserine <=> Phosphatidylethanolamine + CO2 (R02055, EC 4.1.1.65). Catalysed by phosphatidylserine decarboxylase: CIK06_04600.

Further reactions
* 1,2-Diacyl-sn-glycerol => Phosphatidate. ATP + 1,2-Diacyl-sn-glycerol <=> ADP + Phosphatidate (R02240, EC 2.7.1.107). Catalysed by diacylglycerol kinase (ATP): CIK06_14080.
* Phosphatidylcholine => Choline phosphate + 1,2-Diacyl-sn-glycerol. Phosphatidylcholine + H2O <=> 1,2-Diacyl-sn-glycerol + Choline phosphate (R01312, EC 3.1.4.3). Catalysed by phospholipase C: CIK06_10630.
* sn-Glycero-3-phosphocholine => sn-Glycerol 3-phosphate + Choline. sn-Glycero-3-phosphocholine + H2O <=> Choline + sn-Glycerol 3-phosphate (R01030, EC 3.1.4.46). Catalysed by glycerophosphoryl diester phosphodiesterase: CIK06_14350.
* 1-Acyl-sn-glycerol 3-phosphate => Phosphatidate. Phosphatidate + CoA <=> 1-Acyl-sn-glycerol 3-phosphate + Acyl-CoA (R02241, EC 2.3.1.51). Catalysed by 1-acyl-sn-glycerol-3-phosphate acyltransferase: CIK06_22185.
* Glycerone phosphate => sn-Glycerol 1-phosphate. sn-Glycerol 1-phosphate + NAD+ <=> Glycerone phosphate + NADH + H+ (R05679, EC 1.1.1.261). Catalysed by glycerol-1-phosphate dehydrogenase [NAD(P)+]: CIK06_28445.
* Glycerone phosphate => sn-Glycerol 1-phosphate. sn-Glycerol 1-phosphate + NADP+ <=> Glycerone phosphate + NADPH + H+ (R05680, EC 1.1.1.261). Catalysed by glycerol-1-phosphate dehydrogenase [NAD(P)+]: CIK06_28445.
* sn-Glycerol 3-phosphate <=> Glycerone phosphate. sn-Glycerol 3-phosphate + FAD <=> Glycerone phosphate + FADH2 (R00848, EC 1.1.5.3). Catalysed by glycerol-3-phosphate dehydrogenase: CIK06_26540.
* Phosphatidylethanolamine => Ethanolamine phosphate + 1,2-Diacyl-sn-glycerol. Phosphatidylethanolamine + H2O <=> 1,2-Diacyl-sn-glycerol + Ethanolamine phosphate (R02052, EC 3.1.4.3). Catalysed by phospholipase C: CIK06_10630.
* sn-Glycero-3-phosphoethanolamine => Ethanolamine + sn-Glycerol 3-phosphate. sn-Glycero-3-phosphoethanolamine + H2O <=> Ethanolamine + sn-Glycerol 3-phosphate (R01470, EC 3.1.4.46). Catalysed by glycerophosphoryl diester phosphodiesterase: CIK06_14350.
* CDP-diacylglycerol => Phosphatidylglycerophosphate. CDP-diacylglycerol + sn-Glycerol 3-phosphate <=> CMP + Phosphatidylglycerophosphate (R01801, EC 2.7.8.5). Catalysed by CDP-diacylglycerol---glycerol-3-phosphate 3-phosphatidyltransferase: pgsA (CIK06_07680).
* Phosphatidylglycerol => 1,2-Diacyl-sn-glycerol + 1,2-Diacyl-sn-glycerol. Phosphatidylglycerol + H2O <=> 1,2-Diacyl-sn-glycerol + sn-Glycerol 3-phosphate (R02027, EC 3.1.4.3). Catalysed by phospholipase C: CIK06_10630.
* CDP-diacylglycerol + Phosphatidylglycerol => Cardiolipin. Phosphatidylglycerol + CDP-diacylglycerol <=> Cardiolipin + CMP (R02030, EC 2.7.8.41). Catalysed by cardiolipin synthase (CMP-forming): CIK06_14480.

Modules complete in this genome
* Phosphatidylcholine (PC) biosynthesis, PE => PC (M00091)
* Phosphatidylethanolamine (PE) biosynthesis, PA => PS => PE (M00093)
